SRR9206346.asm1 (Gibbons-Lab/2021_microbiome_course_data): Sulfur metabolism
Organism: an organism or community that the file does not name
3 reactions and 1 gene.
The model file names no subsystems; reactions are grouped by the subsystem or pathway that their identifiers have in BiGG, VMH, KEGG or MetaCyc, so a group may be only a fragment of its pathway.

1. Adenosine 5'-phosphosulfate reductase; (APSR), EC 1.8.4.10
   Adenosine 5'-phosphosulfate + Reduced thioredoxin => AMP + 2 H+ + Sulfite + Oxidized thioredoxin  (cytosol)
   Genes: k141_49_36
   KEGG R07176; MetaNetX MNXR95901

2. FMNH2 dependent monooxygenase  pentanesulfonate (FDMO5)
   Reduced FMN + O2 + Pentanesulfonate => FMN C17H19N4O9P + H2O + H+ + Pentanal + Sulfite  (cytosol)
   MetaNetX MNXR99493

3. Metanesulfonate reductase  NADPH2 (MSULR), EC 1.8.2.2
   Methanethiol + 3 H2O + 3 NADP+ <=> 4 H+ + Methanesulfonate + 3 NADPH  (cytosol)
   MetaNetX MNXR101743